One subsystem of Lactobacillus brevis strain G430 (Tjmoutinho/Lactobacillus), a genome-scale metabolic model of Levilactobacillus brevis: 8 reactions and 10 genes.
The model file names no subsystems; reactions are grouped by the subsystem or pathway that their identifiers have in BiGG, VMH, KEGG or MetaCyc, so a group may be only a fragment of its pathway.

1. (R)-Lactate:ferricytochrome-c 2-oxidoreductase, EC 1.1.2.4
   2 Cytochrome c3+ + D-Lactate ⇌ Pyruvate + 2 H+ + 2 Cytochrome c2+  (cytosol)
   Genes: 1580_._129_._peg_._1704 or 1580_._129_._peg_._1899

2. Pyruvate:oxygen 2-oxidoreductase (phosphorylating), EC 1.2.3.3
   O2 + Phosphate + Pyruvate + H+ → CO2 + H2O2 + Acetylphosphate  (cytosol)
   Genes: 1580_._129_._peg_._1726

3. diphosphate:acetate phosphotransferase, EC 2.7.2.12
   PPi + Acetate ⇌ Phosphate + Acetylphosphate  (cytosol)
   Genes: 1580_._129_._peg_._1248 or 1580_._129_._peg_._2459

4. (R)-Lactate:NAD+ oxidoreductase, EC 1.1.1.28
   NAD + D-Lactate ⇌ NADH + Pyruvate + H+  (cytosol)
   Genes: (1580_._129_._peg_._1704 or 1580_._129_._peg_._1899) or (1580_._129_._peg_._1704 or 1580_._129_._peg_._1899)

5. (S)-Lactate:ferricytochrome-c 2-oxidoreductase, EC 1.1.2.3
   2 Cytochrome c3+ + L-Lactate ⇌ Pyruvate + 2 H+ + 2 Cytochrome c2+  (cytosol)
   Genes: 1580_._129_._peg_._10 or 1580_._129_._peg_._1293

6. oxaloacetate carboxy-lyase (pyruvate-forming), EC 1.1.1.38, 1.1.1.40, 4.1.1.112
   Oxaloacetate + H+ → CO2 + Pyruvate  (cytosol)
   Genes: 1580_._129_._peg_._519

7. (S)-malate:NAD+ oxidoreductase (decarboxylating), EC 1.1.1.38, 1.1.1.39
   NAD + L-Malate → NADH + CO2 + Pyruvate  (cytosol)
   Genes: 1580_._129_._peg_._2453

8. (S)-Malate:NADP+ oxidoreductase(oxaloacetate-decarboxylating), EC 1.1.1.40
   NADP + L-Malate → NADPH + CO2 + Pyruvate  (cytosol)
   Genes: 1580_._129_._peg_._1481

Subsystem: Pyruvate metabolism